MEint2297 (joshamilton/Hamilton_acI_2017): Pyrimidine metabolism
Organism: an organism or community that the file does not name
15 reactions and 20 genes.
The model file names no subsystems; reactions are grouped by the subsystem or pathway that their identifiers have in BiGG, VMH, KEGG or MetaCyc, so a group may be only a fragment of its pathway.

1. Carbamoyl-phosphate:L-aspartate carbamoyltransferase, EC 2.1.3.2
   L-Aspartate + Carbamoylphosphate → N-Carbamoyl-L-aspartate  (cytosol)
   Genes: MEint2297_CDS_1391 or MEint2297_CDS_2534

2. (S)-Dihydroorotate amidohydrolase, EC 3.5.2.3
   S-Dihydroorotate ⇌ N-Carbamoyl-L-aspartate  (cytosol)
   Genes: MEint2297_CDS_2533 or MEint2297_CDS_1390

3. Orotidine-5'-phosphate carboxy-lyase, EC 4.1.1.23
   Orotidylic acid → UMP  (cytosol)
   Genes: MEint2297_CDS_1385

4. ATP:thymidine 5'-phosphotransferase, EC 2.7.1.21
   Thymidine ⇌ dTMP  (cytosol)
   Genes: MEint2297_CDS_1366

5. Cytidine aminohydrolase, EC 3.5.4.5
   Cytidine → Uridine  (cytosol)
   Genes: MEint2297_CDS_2209

6. UTP:ammonia ligase(ADP-forming), EC 6.3.4.2
   UTP ⇌ CTP  (cytosol)
   Genes: MEint2297_CDS_1418

7. (S)-Dihydroorotate:oxygen oxidoreductase, EC 1.3.3.1, 1.3.98.1
   S-Dihydroorotate → Orotate  (cytosol)
   Genes: MEint2297_CDS_1387 and MEint2297_CDS_1386

8. Deoxycytidine aminohydrolase, EC 3.5.4.14, 3.5.4.5
   Deoxycytidine → Deoxyuridine  (cytosol)
   Genes: MEint2297_CDS_2209

9. ATP:deoxyuridine 5'-phosphotransferase, EC 2.7.1.21
   Deoxyuridine ⇌ dUMP  (cytosol)
   Genes: MEint2297_CDS_1366

10. deoxyuridine:orthophosphate 2-deoxy-D-ribosyltransferase, EC 2.4.2.1, 2.4.2.23, 2.4.2.3
   Deoxyuridine ⇌ Uracil + deoxyribose-1-phosphate  (cytosol)
   Genes: MEint2297_CDS_2216

11. UMP:pyrophosphate phosphoribosyltransferase, EC 2.4.2.9
   Uracil + PRPP → UMP  (cytosol)
   Genes: (MEint2297_CDS_2427 or MEint2297_CDS_2535 or MEint2297_CDS_1392) and (MEint2297_CDS_2535 or MEint2297_CDS_1392)

12. Uracil hydro-lyase (adding D-ribose 5-phosphate), EC 3.2.-.-, 4.2.1.70
   Uracil + ribose-5-phosphate → Pseudouridine 5'-phosphate  (cytosol)
   Genes: (unknown gene and MEint2297_CDS_2342) or unknown genes and MEint2297_CDS_1837 and unknown gene and MEint2297_CDS_1425)

13. Thymidine:orthophosphate deoxyribosyltransferase, EC 2.4.2.2, 2.4.2.4
   Thymidine ⇌ Thymine + deoxyribose-1-phosphate  (cytosol)
   Genes: MEint2297_CDS_2210

14. TRDR, EC 1.6.4.5, 1.8.1.9
   trdox ⇌ trdrd  (cytosol)
   Genes: MEint2297_CDS_2614 or MEint2297_CDS_2041

15. UTP:ammonia ligase(ADP-forming), EC 6.3.4.2
   UTP → CTP  (cytosol)
   Genes: MEint2297_CDS_1418